A KEGG organism pathway
Organism: Bradyrhizobium sp. ORS 278 (Prokaryotes > Bacteria > Alphaproteobacteria > Bradyrhizobium)
Derived from the reference map by orthology, which does not show that the pathway is active here.

## Reaction sequence 1 (genes listed for only part of it)
1. D-Glyceraldehyde 3-phosphate + Pyruvate <=> 1-Deoxy-D-xylulose 5-phosphate. Pyruvate + D-Glyceraldehyde 3-phosphate <=> 1-Deoxy-D-xylulose 5-phosphate + CO2 (R05636, EC 2.2.1.7). Catalysed by 1-deoxy-D-xylulose-5-phosphate synthase: dxs (BRADO2161).
2. 1-Deoxy-D-xylulose 5-phosphate => 2-C-Methyl-D-erythritol 4-phosphate. 2-C-Methyl-D-erythritol 4-phosphate + NADP+ <=> 1-Deoxy-D-xylulose 5-phosphate + NADPH + H+ (R05688, EC 1.1.1.267). Catalysed by 1-deoxy-D-xylulose-5-phosphate reductoisomerase: dxr (BRADO4134).
3. 2-C-Methyl-D-erythritol 4-phosphate => 4-(Cytidine 5'-diphospho)-2-C-methyl-D-erythritol. 2-C-Methyl-D-erythritol 4-phosphate + CTP <=> 4-(Cytidine 5'-diphospho)-2-C-methyl-D-erythritol + Diphosphate (R05633, EC 2.7.7.60). Catalysed by 2-C-methyl-D-erythritol 4-phosphate cytidylyltransferase / 2-C-methyl-D-erythritol 2,4-cyclodiphosphate synthase: ispDF (BRADO3869).
4. 4-(Cytidine 5'-diphospho)-2-C-methyl-D-erythritol => 2-Phospho-4-(cytidine 5'-diphospho)-2-C-methyl-D-erythritol. 4-(Cytidine 5'-diphospho)-2-C-methyl-D-erythritol + ATP <=> 2-Phospho-4-(cytidine 5'-diphospho)-2-C-methyl-D-erythritol + ADP (R05634, EC 2.7.1.148). Catalysed by 4-diphosphocytidyl-2-C-methyl-D-erythritol kinase: ispE (BRADO2022).
5. 2-Phospho-4-(cytidine 5'-diphospho)-2-C-methyl-D-erythritol => 2-C-Methyl-D-erythritol 2,4-cyclodiphosphate. 2-Phospho-4-(cytidine 5'-diphospho)-2-C-methyl-D-erythritol <=> 2-C-Methyl-D-erythritol 2,4-cyclodiphosphate + CMP (R05637, EC 4.6.1.12). Catalysed by 2-C-methyl-D-erythritol 4-phosphate cytidylyltransferase / 2-C-methyl-D-erythritol 2,4-cyclodiphosphate synthase: ispDF.
6. 2-C-Methyl-D-erythritol 2,4-cyclodiphosphate => 1-Hydroxy-2-methyl-2-butenyl 4-diphosphate. 2-C-Methyl-D-erythritol 2,4-cyclodiphosphate + 2 Reduced ferredoxin <=> 1-Hydroxy-2-methyl-2-butenyl 4-diphosphate + H2O + 2 Oxidized ferredoxin (R08689, EC 1.17.7.1). Catalysed by (E)-4-hydroxy-3-methylbut-2-enyl-diphosphate synthase: ispG (BRADO0546). Alternatively: 1-Hydroxy-2-methyl-2-butenyl 4-diphosphate + H2O + Oxidized flavodoxin <=> 2-C-Methyl-D-erythritol 2,4-cyclodiphosphate + Reduced flavodoxin (R10859, EC 1.17.7.3). Catalysed by (E)-4-hydroxy-3-methylbut-2-enyl-diphosphate synthase: ispG.
7. 1-Hydroxy-2-methyl-2-butenyl 4-diphosphate => Isopentenyl diphosphate. 1-Hydroxy-2-methyl-2-butenyl 4-diphosphate + 2 Reduced ferredoxin + 2 H+ <=> Isopentenyl diphosphate + 2 Oxidized ferredoxin + H2O (R05884, EC 1.17.7.4). Catalysed by 4-hydroxy-3-methylbut-2-en-1-yl diphosphate reductase: ispH2 (BRADO2632), ispH1 (BRADO6588).
8. Isopentenyl diphosphate <=> Dimethylallyl diphosphate. Reaction R01123. No gene is listed for this step.

## Reaction sequence 2
1. Dimethylallyl diphosphate + Isopentenyl diphosphate => Geranyl diphosphate. Dimethylallyl diphosphate + Isopentenyl diphosphate <=> Diphosphate + Geranyl diphosphate (R01658, EC 2.5.1.1). Catalysed by farnesyl diphosphate synthase: BRADO0555; geranylgeranyl diphosphate synthase, type II: crtE (BRADO1615), crtE (BRADO6509).
2. Geranyl diphosphate + Isopentenyl diphosphate => trans,trans-Farnesyl diphosphate. Geranyl diphosphate + Isopentenyl diphosphate <=> Diphosphate + trans,trans-Farnesyl diphosphate (R02003, EC 2.5.1.10). Catalysed by farnesyl diphosphate synthase: BRADO0555; geranylgeranyl diphosphate synthase, type II: crtE.
3. trans,trans-Farnesyl diphosphate + Isopentenyl diphosphate => Geranylgeranyl diphosphate. trans,trans-Farnesyl diphosphate + Isopentenyl diphosphate <=> Diphosphate + Geranylgeranyl diphosphate (R02061, EC 2.5.1.29). Catalysed by geranylgeranyl diphosphate synthase, type II: crtE.

## Further reactions
- Acetyl-CoA <=> Acetoacetyl-CoA. 2 Acetyl-CoA <=> CoA + Acetoacetyl-CoA (R00238, EC 2.3.1.16, 2.3.1.9). Catalysed by acetyl-CoA C-acetyltransferase: phbA (BRADO0562), BRADO2393, BRADO2565, BRADO3110, atoB (BRADO3134), BRADO4314, BRADO6724, pimB (BRADO0983).
- 1-Hydroxy-2-methyl-2-butenyl 4-diphosphate => Dimethylallyl diphosphate. Dimethylallyl diphosphate + 2 Oxidized ferredoxin + H2O <=> 1-Hydroxy-2-methyl-2-butenyl 4-diphosphate + 2 Reduced ferredoxin + 2 H+ (R08210, EC 1.17.7.4). Catalysed by 4-hydroxy-3-methylbut-2-en-1-yl diphosphate reductase: ispH2, ispH1.
- trans,trans-Farnesyl diphosphate => di-trans,poly-cis-Undecaprenyl diphosphate. trans,trans-Farnesyl diphosphate + 8 Isopentenyl diphosphate <=> di-trans,poly-cis-Undecaprenyl diphosphate + 8 Diphosphate (R06447, EC 2.5.1.31). Catalysed by undecaprenyl diphosphate synthase: ispU (BRADO4136), uppS (BRADO7124).
- trans,trans-Farnesyl diphosphate => all-trans-Octaprenyl diphosphate. trans,trans-Farnesyl diphosphate + 5 Isopentenyl diphosphate <=> all-trans-Octaprenyl diphosphate + 5 Diphosphate (R09248, EC 2.5.1.90). Catalysed by octaprenyl-diphosphate synthase: ispB (BRADO2023).
- Geranylgeranyl diphosphate => Phytyl diphosphate. Geranylgeranyl diphosphate + 3 H+ + 3 NADPH <=> Phytyl diphosphate + 3 NADP+ (R02063, EC 1.3.1.83). Catalysed by geranylgeranyl diphosphate/geranylgeranyl-bacteriochlorophyllide a reductase: bchP (BRADO1632).

Name of this pathway: Terpenoid backbone biosynthesis - Bradyrhizobium sp. ORS 278
KEGG pathway bra00900
Class: Metabolism > Metabolism of terpenoids and polyketides
